One subsystem of Clostridium sp. L2-50 (cgj-tang/MAMBO_MCMC_run), a genome-scale metabolic model of Clostridium sp.: 11 reactions and 16 genes.
The model file names no subsystems; reactions are grouped by the subsystem or pathway that their identifiers have in BiGG, VMH, KEGG or MetaCyc, so a group may be only a fragment of its pathway.

reaction | equation | compartment | EC | gene rule | PMID
acetate kinase | acetate + ATP <-> Acetyl phosphate + ADP | cytosol | 2.7.2.1 | 0000000.0.peg.817 [g27] | -
phosphotransacetylase | Acetyl-CoA + hydrogenphosphate <-> Acetyl phosphate + Coenzyme A | cytosol | 2.3.1.8 | 0000000.0.peg.1499 [g404] | -
alcohol dehydrogenase (ethanol) | ethanol + Nicotinamide adenine dinucleotide <-> acetaldehyde + proton + Nicotinamide adenine dinucleotide - reduced | cytosol | 1.1.1.1 | 0000000.0.peg.1982 [g17] or 0000000.0.peg.2466 [g60] | -
acetaldehyde dehydrogenase (acetylating) | acetaldehyde + Coenzyme A + Nicotinamide adenine dinucleotide <-> Acetyl-CoA + proton + Nicotinamide adenine dinucleotide - reduced | cytosol | 1.2.1.10 | 0000000.0.peg.1982 [g17] | -
Acetyl-CoA:carbon-dioxide ligase (ADP-forming) | Acetyl-CoA + Carboxybiotin-carboxyl-carrier protein -> Holocarboxylase (biotin covalent bound to Lys residue of apoC) + Malonyl-CoA | cytosol | 6.4.1.2 | (0000000.0.peg.1504 [g18] and 0000000.0.peg.707 [g19]) or 0000000.0.peg.707 [g19] | -
Pyruvate-flavodoxin oxidoreductase (EC 1.2.7.-) | Acetyl-CoA + carbon dioxide + Reduced ferredoxin <-> Coenzyme A + Oxidized ferredoxin + proton + pyruvate | cytosol | 1.2.7.1 | 0000000.0.peg.2234 [g378] and 0000000.0.peg.2235 [g379] and 0000000.0.peg.2236 [g380] and 0000000.0.peg.2237 [g381] | -
D-lactate dehydrogenase | (R)-lactate + Nicotinamide adenine dinucleotide <-> proton + Nicotinamide adenine dinucleotide - reduced + pyruvate | cytosol | 1.1.1.28 | 0000000.0.peg.1852 [g165] | -
L-Lactate dehydrogenase, reversible | 2 Ferricytochrome c + (S)-lactate <-> 2 Ferrocytochrome C + 2 proton + pyruvate | cytosol | 1.1.2.3 | 0000000.0.peg.1943 [g293] | -
pyruvate formate lyase | Coenzyme A + pyruvate -> Acetyl-CoA + Formate | cytosol | 2.3.1.54 | 0000000.0.peg.1649 [g354] and 0000000.0.peg.1650 [g339] | -
D-Lactate dehydrogenase irreversible | 2 Ferricytochrome c + (R)-lactate -> 2 Ferrocytochrome C + 2 proton + pyruvate | cytosol | 1.1.2.4, 1.1.2.5 | 0000000.0.peg.1852 [g165] | -
oxaloacetate decarboxylase | proton + Oxaloacetate -> carbon dioxide + pyruvate | cytosol | 1.1.1.38, 1.1.1.40, 4.1.1.3 | 0000000.0.peg.710 [g334] and 0000000.0.peg.711 [g335] | -

Genes: 0000000.0.peg.1982, 0000000.0.peg.1504, 0000000.0.peg.707, 0000000.0.peg.817, 0000000.0.peg.2466, 0000000.0.peg.1852, 0000000.0.peg.1943, 0000000.0.peg.710, 0000000.0.peg.711, 0000000.0.peg.1649, 0000000.0.peg.1650, 0000000.0.peg.2234, 0000000.0.peg.2235, 0000000.0.peg.2236, 0000000.0.peg.2237, 0000000.0.peg.1499

Subsystem: Pyruvate metabolism